aerobic respiration -- electron donor III in an organism or community that the file does not name
Subsystem of Oxford Tomato Core Model (ljs1002/Shameer-et-al-Predicting-metabolism-during-growth-by-osmotic-cell-expansion), a genome-scale metabolic model of an organism or community that the file does not name. It holds 7 reactions.

- UBIQUINONE [mitochondrion innermembrane interacting with cristal space] + NADH [mitochondrion] + 5 H+ [mitochondrion] → 4 H+ [mitochondrial intermembrane space] + UBIQUINOL [mitochondrion innermembrane interacting with cristal space] + NAD [mitochondrion]. NADH-DEHYDROG-A-RXN:NADH dehydrogenase (ubiquinone) (EC 1.6.5.3), no gene assigned.
- UBIQUINONE [mitochondrion innermembrane interacting with inter membrane space] + 5 H+ [mitochondrion] + NADH [mitochondrion] → 4 H+ [cytoplasm] + NAD [mitochondrion] + UBIQUINOL [mitochondrion innermembrane interacting with inter membrane space]. NADH-DEHYDROG-A-RXN:NADH dehydrogenase (ubiquinone) (EC 1.6.5.3), no gene assigned.
- UBIQUINONE [mitochondrion innermembrane interacting with cristal space] + Succinate [mitochondrion] → Fumarate [mitochondrion] + UBIQUINOL [mitochondrion innermembrane interacting with cristal space]. SUCCINATE-DEHYDROGENASE-UBIQUINONE-RXN:Succinate dehydrogenase (ubiquinone) (EC 1.3.5.1), no gene assigned.
- Succinate [mitochondrion] + UBIQUINONE [mitochondrion innermembrane interacting with inter membrane space] → UBIQUINOL [mitochondrion innermembrane interacting with inter membrane space] + Fumarate [mitochondrion]. SUCCINATE-DEHYDROGENASE-UBIQUINONE-RXN:Succinate dehydrogenase (ubiquinone) (EC 1.3.5.1), no gene assigned.
- UBIQUINOL [mitochondrion innermembrane interacting with cristal space] + 2 Oxidized_Ferroproteins [mitochondrion] → 2 H+ [mitochondrion] + UBIQUINONE [mitochondrion innermembrane interacting with cristal space] + 2 Reduced_Ferroproteins [mitochondrion]. RXN-6883:NIL, no gene assigned.
- 4 Reduced_Ferroproteins + 4 H+ + OXYGEN-MOLECULE → 2 H2O + 4 Oxidized_Ferroproteins in the mitochondrion. RXN-6884:NIL, no gene assigned.
- UBIQUINOL [mitochondrion innermembrane interacting with inter membrane space] + 2 Oxidized_Ferroproteins [mitochondrion] → 2 H+ [mitochondrion] + 2 Reduced_Ferroproteins [mitochondrion] + UBIQUINONE [mitochondrion innermembrane interacting with inter membrane space]. RXN-6883:NIL, no gene assigned.